One subsystem of Staphylococcus_warneri (RamanLab/Metabolic-Modelling-of-the-ISS-Microbiome), a genome-scale metabolic model of Staphylococcus warneri: 48 reactions and 41 genes.
The model file names no subsystems; reactions are grouped by the subsystem or pathway that their identifiers have in BiGG, VMH, KEGG or MetaCyc, so a group may be only a fragment of its pathway.

1. L-methionine R-oxide transport via ABC system
   H2O [cytosol] + ATP [cytosol] + L-methionine R-oxide [extracellular space] → ADP [cytosol] + Phosphate [cytosol] + H+ [cytosol] + L-methionine R-oxide [cytosol]
   Genes: D3P10_RS09840 and D3P10_RS09845

2. Lead (Pb+2) ABC transporter
   H2O [cytosol] + ATP [cytosol] + Pb [cytosol] → ADP [cytosol] + Phosphate [cytosol] + H+ [cytosol] + Pb [extracellular space]
   Genes: D3P10_RS00035 and D3P10_RS01765

3. arsenobetaine transport in via proton symport
   H+ [extracellular space] + ARSENOBETAINE [extracellular space] ⇌ H+ [cytosol] + ARSENOBETAINE [cytosol]
   Genes: D3P10_RS07220 and D3P10_RS03635

4. phosphate ABC transporter permease protein
   PPi [extracellular space] + H+ [extracellular space] ⇌ PPi [cytosol] + H+ [cytosol]
   Genes: D3P10_RS10660

5. salicin transport via PEP:Pyr PTS
   Phosphoenolpyruvate [cytosol] + Salicin [extracellular space] ⇌ Pyruvate [cytosol] + Salicin-6P [cytosol]
   Genes: D3P10_RS01485 and ptsP

6. D-glucosamine transport via PEP:Pyr PTS
   Phosphoenolpyruvate [cytosol] + GLUM [extracellular space] ⇌ Pyruvate [cytosol] + D-Glucosamine phosphate [cytosol]
   Genes: ptsP

7. mannitol transport via PEP:Pyr PTS
   Phosphoenolpyruvate [cytosol] + D-Mannitol [extracellular space] ⇌ Pyruvate [cytosol] + D-mannitol-1-phosphate [cytosol]
   Genes: D3P10_RS03810 and ptsP and D3P10_RS03820

8. maltose transport via PEP:Pyr PTS
   Phosphoenolpyruvate [cytosol] + Maltose [extracellular space] ⇌ Pyruvate [cytosol] + maltose-6-phosphate [cytosol]
   Genes: ptsP

9. sucrose transport via PEP:Pyr PTS
   Phosphoenolpyruvate [cytosol] + Sucrose [extracellular space] ⇌ Pyruvate [cytosol] + 6-Phosphosucrose [cytosol]
   Genes: ptsP and D3P10_RS02620

10. Galactitol transport via PEP:Pyr PTS
   Phosphoenolpyruvate [cytosol] + Dulcose [extracellular space] ⇌ Pyruvate [cytosol] + Galactitol 1-phosphate [cytosol]
   Genes: ptsP

11. N-Acetyl-D-glucosamine transport via PEP:Pyr PTS
   Phosphoenolpyruvate [cytosol] + N-Acetyl-D-glucosamine [extracellular space] ⇌ Pyruvate [cytosol] + N-Acetyl-D-glucosamine 6-phosphate [cytosol]
   Genes: nagE and ptsP

12. Lactose transport via PEP:Pyr PTS
   Phosphoenolpyruvate [cytosol] + LACT [extracellular space] ⇌ Pyruvate [cytosol] + Lactose-6-phosphate [cytosol]
   Genes: D3P10_RS03605 or D3P10_RS03600 or D3P10_RS03605

13. D-glucose transport via PEP:Pyr PTS
   D-Glucose [extracellular space] + Phosphoenolpyruvate [cytosol] ⇌ Pyruvate [cytosol] + D-glucose-6-phosphate [cytosol]
   Genes: (ptsG and D3P10_RS06860) or (ptsG and D3P10_RS06860 and ptsP)

14. INSt2r
   H+ [extracellular space] + Inosine [extracellular space] ⇌ H+ [cytosol] + Inosine [cytosol]
   Genes: D3P10_RS11375

15. Na+/glutamate symport
   L-Glutamate [extracellular space] + Na+ [extracellular space] ⇌ L-Glutamate [cytosol] + Na+ [cytosol]
   Genes: gltS

16. Transport of cytidine, extracellular
   H+ [extracellular space] + Cytidine [extracellular space] ⇌ H+ [cytosol] + Cytidine [cytosol]
   Genes: D3P10_RS11375

17. Copper transport via ABC system
   H2O [cytosol] + ATP [cytosol] + Cu2+ [extracellular space] → ADP [cytosol] + Phosphate [cytosol] + Cu2+ [cytosol] + H+ [cytosol]
   Genes: D3P10_RS00035 and D3P10_RS01765

18. Transport of thymidine, extracellular
   H+ [extracellular space] + Thymidine [extracellular space] ⇌ H+ [cytosol] + Thymidine [cytosol]
   Genes: D3P10_RS11375

19. D-gluconate transport via proton symport, reversible
   H+ [extracellular space] + GLCN [extracellular space] ⇌ H+ [cytosol] + GLCN [cytosol]
   Genes: D3P10_RS02110

20. nickel transport via ABC system, EC 3.6.3.24
   H2O [cytosol] + ATP [cytosol] + Ni2+ [extracellular space] → ADP [cytosol] + Phosphate [cytosol] + H+ [cytosol] + Ni2+ [cytosol]
   Genes: D3P10_RS01020

21. nonpolar-amino-acid-transporting ATPase, EC 3.6.3.22
   H2O [cytosol] + ATP [cytosol] + L-Methionine [extracellular space] → ADP [cytosol] + Phosphate [cytosol] + L-Methionine [cytosol] + H+ [cytosol]
   Genes: D3P10_RS09840 and D3P10_RS09845

22. Choline ABC transport
   H2O [cytosol] + ATP [cytosol] + Choline sulfate [extracellular space] → ADP [cytosol] + Phosphate [cytosol] + H+ [cytosol] + Choline sulfate [cytosol]
   Genes: D3P10_RS02310

23. choline transport via ABC system
   H2O [cytosol] + ATP [cytosol] + Choline [extracellular space] → ADP [cytosol] + Phosphate [cytosol] + H+ [cytosol] + Choline [cytosol]
   Genes: D3P10_RS02310

24. SERt2, EC 2.A.42.-.-
   L-Serine [extracellular space] + H+ [extracellular space] ⇌ L-Serine [cytosol] + H+ [cytosol]
   Genes: D3P10_RS05640 and D3P10_RS01695 and D3P10_RS02385

25. Butyro-betaine ABC transport
   H2O [cytosol] + ATP [cytosol] + Butyro-betaine [extracellular space] → ADP [cytosol] + Phosphate [cytosol] + H+ [cytosol] + Butyro-betaine [cytosol]
   Genes: D3P10_RS10365 and D3P10_RS10360

26. riboflavin transport in via proton symport
   H+ [extracellular space] + Riboflavin [extracellular space] ⇌ H+ [cytosol] + Riboflavin [cytosol]
   Genes: D3P10_RS06590

27. iron (III) dicitrate transport via ABC system
   H2O [cytosol] + ATP [cytosol] + 2 Citrate [extracellular space] + fe3 [extracellular space] → ADP [cytosol] + Phosphate [cytosol] + H+ [cytosol] + 2 Citrate [cytosol] + fe3 [cytosol]
   Genes: D3P10_RS10920

28. Heme transport via ABC system
   H2O [cytosol] + ATP [cytosol] + Heme [extracellular space] → ADP [cytosol] + Phosphate [cytosol] + Heme [cytosol] + H+ [cytosol]
   Genes: D3P10_RS03675 and D3P10_RS03685 and D3P10_RS03680

29. D-alanine transport via proton symport, EC 2.A.3.1.-
   H+ [extracellular space] + D-Alanine [extracellular space] ⇌ H+ [cytosol] + D-Alanine [cytosol]
   Genes: (D3P10_RS05640 and D3P10_RS01695 and D3P10_RS02385) or alsT or (D3P10_RS05640 and D3P10_RS01695 and D3P10_RS02385)

30. Mg2+-importing ATPase, EC 3.6.3.2
   H2O [cytosol] + ATP [cytosol] + Mg [extracellular space] → ADP [cytosol] + Phosphate [cytosol] + H+ [cytosol] + Mg [cytosol]

31. Glycine betaine transport via ABC system, EC 3.A.1.12.-
   H2O [cytosol] + ATP [cytosol] + BET [extracellular space] → ADP [cytosol] + Phosphate [cytosol] + H+ [cytosol] + BET [cytosol]
   Genes: (D3P10_RS10365 and D3P10_RS10360) or D3P10_RS10365

32. Glycine betaine transport via proton symport, reversible, EC 2.A.1.6.-
   H+ [extracellular space] + BET [extracellular space] ⇌ H+ [cytosol] + BET [cytosol]
   Genes: D3P10_RS07220 and D3P10_RS03635

33. formate transport in via proton symport
   Formate [extracellular space] + H+ [extracellular space] ⇌ Formate [cytosol] + H+ [cytosol]
   Genes: D3P10_RS02500

34. ATP phosphohydrolase (ferric-ion-transporting), EC 3.6.3.30
   H2O [cytosol] + ATP [cytosol] + fe3 [extracellular space] → ADP [cytosol] + Phosphate [cytosol] + H+ [cytosol] + fe3 [cytosol]

35. manganese transport in via proton symport, EC 2.A.55.-.-
   Mn2+ [extracellular space] + H+ [extracellular space] → Mn2+ [cytosol] + H+ [cytosol]
   Genes: D3P10_RS08960

36. arsenobetaine transport in via ABC system
   H2O [cytosol] + ATP [cytosol] + ARSENOBETAINE [extracellular space] → ADP [cytosol] + Phosphate [cytosol] + H+ [cytosol] + ARSENOBETAINE [cytosol]
   Genes: D3P10_RS10365 and D3P10_RS10360

37. L-methionine S-oxide transport via ABC system
   H2O [cytosol] + ATP [cytosol] + L-Methionine S-oxide [extracellular space] → ADP [cytosol] + Phosphate [cytosol] + H+ [cytosol] + L-Methionine S-oxide [cytosol]
   Genes: D3P10_RS09840 and D3P10_RS09845

38. Fe(III)dicitrate-ABC transport, EC 3.6.3.34
   H2O [cytosol] + ATP [cytosol] + Fe(III)dicitrate [extracellular space] → ADP [cytosol] + Phosphate [cytosol] + H+ [cytosol] + Fe(III)dicitrate [cytosol]
   Genes: D3P10_RS10920

39. sulfate transport in via proton symport, EC 2.A.53.-.-
   Sulfate [extracellular space] + H+ [extracellular space] ⇌ Sulfate [cytosol] + H+ [cytosol]
   Genes: D3P10_RS00725 and D3P10_RS02965

40. Biotin ABC transporter
   H2O [cytosol] + ATP [cytosol] + BIOT [extracellular space] → ADP [cytosol] + Phosphate [cytosol] + H+ [cytosol] + BIOT [cytosol]
   Genes: D3P10_RS03245

41. ABC-type manganese permease complex, EC 3.6.3.35
   H2O [cytosol] + ATP [cytosol] + Mn2+ [extracellular space] → ADP [cytosol] + Phosphate [cytosol] + Mn2+ [cytosol] + H+ [cytosol]
   Genes: D3P10_RS10815 and D3P10_RS10810 and mntC

42. folate transport via proton simport
   Folate [extracellular space] + H+ [extracellular space] → H+ [cytosol] + Folate [cytosol]

43. Octadecanoate transport via proton symport
   ocdca [extracellular space] + H+ [extracellular space] → ocdca [cytosol] + H+ [cytosol]

44. Gly-Try ABC transporters, EC 3.A.1.5.-
   Gly-Tyr [extracellular space] + H2O [cytosol] + ATP [cytosol] → Phosphate [cytosol] + H+ [cytosol] + ADP [cytosol] + Gly-Tyr [cytosol]

45. Gly-Phe ABC transporters, EC 3.A.1.5.-
   ATP [cytosol] + H2O [cytosol] + Gly-Phe [extracellular space] → Gly-Phe [cytosol] + Phosphate [cytosol] + H+ [cytosol] + ADP [cytosol]

46. oligopeptide-transporting ATPase, EC 3.6.3.23
   H2O [cytosol] + ATP [cytosol] + Ala-His [extracellular space] → Ala-His [cytosol] + H+ [cytosol] + ADP [cytosol] + Phosphate [cytosol]

47. Hexadecanoate transport via proton symport
   Palmitate [extracellular space] + H+ [extracellular space] → Palmitate [cytosol] + H+ [cytosol]

48. Gly-Leu ABC transporters, EC 3.A.1.5.-
   ATP [cytosol] + H2O [cytosol] + Gly-Leu [extracellular space] → Gly-Leu [cytosol] + H+ [cytosol] + ADP [cytosol] + Phosphate [cytosol]

Subsystem: Transport